One subsystem of iEK1008 (mtefagh/sparseQFCA.jl), a genome-scale metabolic model of Mycobacterium tuberculosis H37Rv: 10 reactions and 40 genes.
The model file names no subsystems; reactions are grouped by the subsystem or pathway that their identifiers have in BiGG, VMH, KEGG or MetaCyc, so a group may be only a fragment of its pathway.

reaction | equation | compartment | EC | gene rule | PMID
Succinate dehydrogenase | Flavin adenine dinucleotide oxidized + Succinate → Flavin adenine dinucleotide reduced + Fumarate | compartment | 1.3.5.1 | sdhC and sdhD and sdhA and sdhB | -
Fumarase | Fumarate + H2O ⇌ L-Malate | compartment | 4.2.1.2 | fum | -
Malate dehydrogenase | L-Malate + Nicotinamide adenine dinucleotide ⇌ H+ + Nicotinamide adenine dinucleotide - reduced + Oxaloacetate | compartment | 1.1.1.299, 1.1.1.37 | mdh | -
Citrate synthase | 1.77626e-15 1,4-alpha-D-glucan + Acetyl-CoA + 769.127 ATP C10H12N5O13P3 + 1.08219e-09 (E,E,E,E,E,E,E,Z,Z) Decaprenyl diphosphate + 742.199 DUMP C9H11N2O8P + 26.6125 Iron (Fe3+) + 466.41 Farnesyl diphosphate + 3.68694e-19 D-Glucose 6-phosphate + 0.0901043 L-Glutamate + 0.824959 GTP C10H12N5O14P3 + 623.967 H+ + 26.6649 Indole + 3731.28 Isopentenyl diphosphate + 0.0133063 Mycobactin S + 0.0133063 Mycobactin T + 582.735 Nicotinamide adenine dinucleotide phosphate - reduced + Oxaloacetate + 102.697 5-Phospho-alpha-D-ribose 1-diphosphate + 55.0777 Pyruvate + 16.3218 Alpha-D-Ribose 5-phosphate + 5.28083e-17 D-Ribulose 5-phosphate + 26.6649 L-Serine + 582.735 Oxidized thioredoxin + 16.2713 Trehalose + 45.9783 L-Tyrosine + 493.251 UDPglucose + 23.9141 Uracil + 2.60568 Urea CH4N2O + 0.824959 Uridine + 54.9876 L-Valine + 95.1049 Xanthine + 0.315412 D-Xylulose → 54.9876 3-Methyl-2-oxobutanoate + 769.127 ADP C10H12N5O10P2 + 0.0901043 2-Oxoglutarate + 55.0777 L-Alanine + Citrate + 1.53655e-13 CO2 + Coenzyme A + 742.199 DUDP C9H11N2O11P2 + 26.6125 Iron (Fe3+) + 16.2713 D-Glucose 1-phosphate + 0.824959 GDP C10H12N5O11P2 + 16.2713 D-Glucose + 15.3741 H2O + 43.3726 H+ + 582.735 Nicotinamide adenine dinucleotide phosphate + 3.0731e-13 Ammonium + 10.3412 Phosphate + 3833.98 Diphosphate + 16.3218 Pseudouridine 5 phosphate C9H11N2O9P + 582.735 Reduced thioredoxin + 3.68694e-19 Alpha,alpha'-Trehalose 6-phosphate + 26.6649 L-Tryptophan + 45.9783 L-Tyrosine + 466.41 Undecaprenyl diphosphate + 3.68694e-19 UDP C9H11N2O12P2 + 493.251 UDPgalactose + 8.41731 UMP C9H11N2O9P + 2.60568 Urea CH4N2O + 95.1049 Xanthosine 5'-phosphate + 0.315412 D-Xylulose 5-phosphate | compartment | 2.3.3.1, 2.3.3.16, 2.3.3.3 | gltA2 and rpiB and trxB2 and otsA and Rv3401 and treZ and treY and treX and trpB and trpA and Rv2361c and galE1 and upp and ureA and ureB and ureC and ureF and ureG and ureD and ilvE and irtA and irtB and viuB and aspB and hpt and xylB and Rv3300c | -
Citrate lyase | 1.77509e-15 1,4-alpha-D-glucan + 0.409825 3-Methyl-2-oxobutanoate + 4349.85 ATP C10H12N5O13P3 + Citrate + 5.15903e+07 (E,E,E,E,E,E,E,Z,Z) Decaprenyl diphosphate + 4346.47 DUMP C9H11N2O8P + 1.42109e-14 Iron (Fe3+) + 520.619 Farnesyl diphosphate + 5.68112e-20 D-Glucose 6-phosphate + 0.580985 L-Glutamate + 185.791 GTP C10H12N5O14P3 + 0.814496 Hydroxymethylbilane + 111.283 Indole + 5.15945e+07 Isopentenyl diphosphate + 7.10543e-18 Mycobactin S + 7.10543e-18 Mycobactin T + 12.5631 Nicotinamide adenine dinucleotide phosphate - reduced + 17.2833 Phosphate + 166.071 5-Phospho-alpha-D-ribose 1-diphosphate + 0.171161 Pyruvate + 11.4254 Alpha-D-Ribose 5-phosphate + 7.57734e-16 D-Ribulose 5-phosphate + 111.283 L-Serine + 12.5631 Oxidized thioredoxin + 17.2833 Trehalose + 20.612 L-Tyrosine + 111.522 UDPglucose + 19.3715 Uracil + 15.8245 Urea CH4N2O + 4.04573 Urea CH4N2O + 185.791 Uridine + 158.125 Xanthine + 3.38407 D-Xylulose → Acetate + 4349.85 ADP C10H12N5O10P2 + 0.580985 2-Oxoglutarate + 0.171161 L-Alanine + 19.8702 CO2 + 4346.47 DUDP C9H11N2O11P2 + 1.42109e-14 Iron (Fe3+) + 17.2833 D-Glucose 1-phosphate + 185.791 GDP C10H12N5O11P2 + 17.2833 D-Glucose + 103.653 H2O + 120.305 H+ + 16.5662 H+ + 12.5631 Nicotinamide adenine dinucleotide phosphate + 39.7404 Ammonium + Oxaloacetate + 5.15946e+07 Diphosphate + 11.4254 Pseudouridine 5 phosphate C9H11N2O9P + 12.5631 Reduced thioredoxin + 5.68112e-20 Alpha,alpha'-Trehalose 6-phosphate + 111.283 L-Tryptophan + 20.612 L-Tyrosine + 5.15908e+07 Undecaprenyl diphosphate + 5.68112e-20 UDP C9H11N2O12P2 + 111.522 UDPgalactose + 193.737 UMP C9H11N2O9P + 0.814496 Uroporphyrinogen III + 0.409825 L-Valine + 158.125 Xanthosine 5'-phosphate + 3.38407 D-Xylulose 5-phosphate | compartment | 4.1.3.6 | Rv3075c and rpiB and trxB2 and otsA and Rv3401 and treZ and treY and treX and trpB and trpA and Rv2361c and galE1 and hemD and upp and ureA and ureB and ureC and ureF and ureG and ureD and ilvE and irtA and irtB and viuB and aspB and hpt and xylB and Rv3300c | -
2 oxoglutarate decarboxylase | 2-Oxoglutarate + H+ → CO2 + Succinic semialdehyde | compartment | 4.1.1.71 | Rv1248c | -
2-Oxogluterate dehydrogenase | 5.96439e-18 1,4-alpha-D-glucan + 699.745 3-Methyl-2-oxobutanoate + 10.306 ATP C10H12N5O13P3 + Coenzyme A + 516.1 (E,E,E,E,E,E,E,Z,Z) Decaprenyl diphosphate + 4.94863e-19 DUMP C9H11N2O8P + 8.1125 Iron (Fe3+) + 11.1249 Farnesyl diphosphate + 2.05585e-20 D-Glucose 6-phosphate + 699.745 L-Glutamate + 2.43055 GTP C10H12N5O14P3 + 17.4999 H+ + 1.35794 Hydroxymethylbilane + 26.6649 Indole + 605.099 Isopentenyl diphosphate + 0.00405625 Mycobactin S + 0.00405625 Mycobactin T + Nicotinamide adenine dinucleotide + 8.41976 Nicotinamide adenine dinucleotide phosphate - reduced + 49.4678 5-Phospho-alpha-D-ribose 1-diphosphate + 7.10543e-15 Pyruvate + 10.1034 Alpha-D-Ribose 5-phosphate + 5.43735e-15 D-Ribulose 5-phosphate + 26.6649 L-Serine + 8.41976 Oxidized thioredoxin + 4.66146 Trehalose + 6.08423 L-Tyrosine + 8.82554 UDPglucose + 17.7217 Uracil + 3.80999 Urea CH4N2O + 4.7819e-17 Urea CH4N2O + 2.43055 Uridine + 41.8495 Xanthine + 2.19348 D-Xylulose → 10.306 ADP C10H12N5O10P2 + 698.745 2-Oxoglutarate + 7.10543e-15 L-Alanine + 4.80999 CO2 + 4.94863e-19 DUDP C9H11N2O11P2 + 8.1125 Iron (Fe3+) + 4.66146 D-Glucose 1-phosphate + 2.43055 GDP C10H12N5O11P2 + 4.66146 D-Glucose + 26.2037 H2O + 6.08423 H+ + Nicotinamide adenine dinucleotide - reduced + 8.41976 Nicotinamide adenine dinucleotide phosphate + 7.61998 Ammonium + 3.45104 Phosphate + 654.566 Diphosphate + 10.1034 Pseudouridine 5 phosphate C9H11N2O9P + Succinyl-CoA + 8.41976 Reduced thioredoxin + 2.05585e-20 Alpha,alpha'-Trehalose 6-phosphate + 26.6649 L-Tryptophan + 6.08423 L-Tyrosine + 527.225 Undecaprenyl diphosphate + 3.77213e-17 UDP C9H11N2O12P2 + 8.82554 UDPgalactose + 10.0489 UMP C9H11N2O9P + 1.35794 Uroporphyrinogen III + 699.745 L-Valine + 8.29364e-46 L-Valine + 41.8495 Xanthosine 5'-phosphate + 2.19348 D-Xylulose 5-phosphate | compartment | 1.2.1.52, 1.2.4.2, 1.8.1.4 | rpiB and trxB2 and otsA and Rv3401 and treZ and treY and treX and trpB and trpA and Rv2361c and galE1 and cmk and pyrH and hemD and upp and ureA and ureB and ureC and ureF and ureG and ureD and ilvE and irtA and irtB and viuB and aspB and hpt and xylB and Rv3300c | -
Succinyl-CoA synthetase (ADP-forming) | ATP C10H12N5O13P3 + Coenzyme A + Succinate ⇌ ADP C10H12N5O10P2 + Phosphate + Succinyl-CoA | compartment | 6.2.1.5 | sucC and sucD | -
Fumarate reductase | Fumarate + Menaquinol 8 → Menaquinone 8 + Succinate | compartment | - | sdhC and sdhD and sdhA and sdhB | -
FRD | Flavin adenine dinucleotide reduced + Fumarate → Flavin adenine dinucleotide oxidized + Succinate | compartment | 1.3.5.1 | sdhC and sdhD and sdhA and sdhB | -

Subsystem: Citric Acid Cycle